Cell Envelope Biosynthesis in Achromobacter xylosoxidans
Subsystem of Achromobacter xylosoxidans GCA_028745525.1 (cristalzucsd/Achromobacter_xylosoxidans), a genome-scale metabolic model of Achromobacter xylosoxidans. It holds 113 reactions and 63 genes.
The model file names no subsystems; reactions are grouped by the subsystem or pathway that their identifiers have in BiGG, VMH, KEGG or MetaCyc, so a group may be only a fragment of its pathway.

1. Phosphoglucosamine mutase, EC 5.4.2.10
   D-Glucosamine 1-phosphate ⇌ D-Glucosamine 6-phosphate  (cytoplasm)
   Genes: G_MDD7990504__46__1 [MDD7990504.1]

2. UTP-glucose-1-phosphate uridylyltransferase (irreversible), EC 2.7.7.9, 2.7.7.64
   H+ + UTP + D-Glucose 1-phosphate → Diphosphate + UDPglucose  (cytoplasm)
   Genes: G_MDD7989755__46__1 [MDD7989755.1]

3. UDPglucose 6-dehydrogenase, EC 1.1.1.22
   2 NAD+ + UDPglucose + H2O → 3 H+ + 2 NADH + UDP-D-glucuronate  (cytoplasm)
   Genes: G_MDD7991265__46__1 [MDD7991265.1]

4. Undecaprenyl-phosphate glucose phosphotransferase
   UDPglucose + Undecaprenyl phosphate ⇌ Undecaprenol-diphosphate-glucose + UMP  (cytoplasm)
   Genes: G_MDD7989578__46__1 [MDD7989578.1]

5. Glucosamine-1-phosphate N-acetyltransferase, EC 2.3.1.4, 2.3.1.157
   D-Glucosamine 1-phosphate + Acetyl-CoA → H+ + N-Acetyl-D-glucosamine 1-phosphate + CoA  (cytoplasm)
   Genes: G_MDD7991267__46__1 [MDD7991267.1]

6. UDP-N-acetylglucosamine diphosphorylase, EC 2.7.7.23
   H+ + N-Acetyl-D-glucosamine 1-phosphate + UTP → Diphosphate + UDP-N-acetyl-D-glucosamine  (cytoplasm)
   Genes: G_MDD7991267__46__1 [MDD7991267.1]

7. UDP-N-acetylglucosamine 1-carboxyvinyltransferase, EC 2.5.1.7
   Phosphoenolpyruvate + UDP-N-acetyl-D-glucosamine → Phosphate + UDP-N-acetyl-3-O-(1-carboxyvinyl)-D-glucosamine  (cytoplasm)
   Genes: G_MDD7991219__46__1 [MDD7991219.1] or G_MDD7989961__46__1 [MDD7989961.1]

8. UDP-N-acetylenolpyruvoylglucosamine reductase, EC 1.3.1.98
   H+ + UDP-N-acetyl-3-O-(1-carboxyvinyl)-D-glucosamine + NADPH → UDP-N-acetylmuramate + NADP+  (cytoplasm)
   Genes: G_MDD7990276__46__1 [MDD7990276.1]

9. UDP-N-acetylmuramoyl-L-alanine synthetase, EC 6.3.2.8
   UDP-N-acetylmuramate + ATP + L-Alanine → H+ + ADP + Phosphate + UDP-N-acetylmuramoyl-L-alanine  (cytoplasm)
   Genes: G_MDD7989112__46__1 [MDD7989112.1]

10. UDP-N-acetylmuramoyl-L-alanyl-D-glutamate synthetase, EC 6.3.2.9
   ATP + UDP-N-acetylmuramoyl-L-alanine + D-Glutamate → H+ + ADP + Phosphate + UDP-N-acetylmuramoyl-L-alanyl-D-glutamate  (cytoplasm)
   Genes: G_MDD7989115__46__1 [MDD7989115.1]

11. UDP-N-acetylmuramoyl-L-alanyl-D-glutamyl-meso-2,6-diaminopimelate synthetase, EC 6.3.2.13
   ATP + Meso-2,6-Diaminoheptanedioate + UDP-N-acetylmuramoyl-L-alanyl-D-glutamate → H+ + ADP + Phosphate + UDP-N-acetylmuramoyl-L-alanyl-D-gamma-glutamyl-meso-2,6-diaminopimelate  (cytoplasm)

12. UDP-N-acetylmuramoyl-L-alanyl-D-glutamyl-meso-2,6-diaminopimeloyl-D-alanyl-D-alanine synthetase, EC 6.3.2.10
   ATP + UDP-N-acetylmuramoyl-L-alanyl-D-gamma-glutamyl-meso-2,6-diaminopimelate + D-Alanyl-D-alanine → H+ + ADP + Phosphate + UDP-N-acetylmuramoyl-L-alanyl-D-glutamyl-meso-2,6-diaminopimeloyl-D-alanyl-D-alanine  (cytoplasm)

13. Phospho-N-acetylmuramoyl-pentapeptide-transferase (meso-2,6-diaminopimelate), EC 2.7.8.13
   UDP-N-acetylmuramoyl-L-alanyl-D-glutamyl-meso-2,6-diaminopimeloyl-D-alanyl-D-alanine + Undecaprenyl phosphate → UMP + Undecaprenyl-diphospho-N-acetylmuramoyl-L-alanyl-D-glutamyl-meso-2,6-diaminopimeloyl-D-alanyl-D-alanine  (cytoplasm)
   Genes: G_MDD7989116__46__1 [MDD7989116.1]

14. UDP-N-acetylglucosamine-N-acetylmuramyl-(pentapeptide)pyrophosphoryl-undecaprenol N-acetylglucosamine transferase, EC 2.4.1.227
   Undecaprenyl-diphospho-N-acetylmuramoyl-L-alanyl-D-glutamyl-meso-2,6-diaminopimeloyl-D-alanyl-D-alanine + UDP-N-acetyl-D-glucosamine → H+ + Undecaprenyl-diphospho-N-acetylmuramoyl-(N-acetylglucosamine)-L-ala-D-glu-meso-2,6-diaminopimeloyl-D-ala-D-ala + UDP  (cytoplasm)
   Genes: G_MDD7989113__46__1 [MDD7989113.1]

15. UDP-N-acetylglucosamine:undecaprenylphosphate N-acetylglucosamine -1-phosphate transferase
   UDP-N-acetyl-D-glucosamine + Undecaprenyl phosphate → UMP + Undecaprenyl diphospho N-acetyl-glucosamine  (cytoplasm)
   Genes: G_MDD7988100__46__1 [MDD7988100.1]

16. UDP-N-acetylglucosamine 2-epimerase, EC 5.1.3.14
   UDP-N-acetyl-D-glucosamine ⇌ UDP-N-acetyl-D-mannosamine  (cytoplasm)
   Genes: G_MDD7988251__46__1 [MDD7988251.1]

17. UDP-N-acetyl-D-mannosamine oxidoreductase, EC 1.1.1.336
   2 NAD+ + UDP-N-acetyl-D-mannosamine + H2O → 3 H+ + UDP-N-acetyl-D-mannosaminouronate + 2 NADH  (cytoplasm)
   Genes: G_MDD7988099__46__1 [MDD7988099.1]

18. Mannose-1-phosphate guanylyltransferase (GDP), EC 2.7.7.22
   H+ + D-Mannose 1-phosphate + GDP → Phosphate + GDP-D-mannose  (cytoplasm)
   Genes: G_MDD7989580__46__1 [MDD7989580.1]

19. GDP-D-mannose dehydratase, EC 4.2.1.47
   GDP-D-mannose → H2O + GDP-4-dehydro-6-deoxy-D-mannose  (cytoplasm)
   Genes: G_MDD7989582__46__1 [MDD7989582.1]

20. GDP-4-dehydro-6-deoxy-D-mannose epimerase, EC 5
   GDP-4-dehydro-6-deoxy-D-mannose → GDP-4-oxo-L-fucose  (cytoplasm)
   Genes: G_MDD7989583__46__1 [MDD7989583.1]

21. GDP-4-oxo-L-fucose reductase, EC 1.1.1.271
   H+ + GDP-4-oxo-L-fucose + NADPH → NADP+ + GDP-L-fucose  (cytoplasm)
   Genes: G_MDD7989583__46__1 [MDD7989583.1]

22. GDP-mannose mannosyl hydrolase
   GDP-D-mannose + H2O → H+ + GDP + D-Mannose  (cytoplasm)
   Genes: G_MDD7989579__46__1 [MDD7989579.1]

23. Myo-inositol 1-phosphatase, EC 3.1.3.25
   1D-myo-Inositol 1-phosphate + H2O → Phosphate + Myo-Inositol  (cytoplasm)
   Genes: G_MDD7989088__46__1 [MDD7989088.1] or G_MDD7992874__46__1 [MDD7992874.1]

24. Fatty-acid-CoA ligase (hexadecanoate transport via vectoral Co-A coupling)
   Hexadecanoate (n-C16:0) [periplasm] + H+ [periplasm] + ATP [cytoplasm] + CoA [cytoplasm] → H+ [cytoplasm] + Diphosphate [cytoplasm] + Palmitoyl-CoA (n-C16:0CoA) [cytoplasm] + AMP [cytoplasm]
   Genes: G_MDD7989089__46__1 [MDD7989089.1] or G_MDD7992807__46__1 [MDD7992807.1] or G_MDD7989485__46__1 [MDD7989485.1] or G_MDD7991998__46__1 [MDD7991998.1] or G_MDD7991919__46__1 [MDD7991919.1] or G_MDD7989019__46__1 [MDD7989019.1] or G_MDD7990983__46__1 [MDD7990983.1] or G_MDD7992485__46__1 [MDD7992485.1] or G_MDD7992510__46__1 [MDD7992510.1] or G_MDD7989553__46__1 [MDD7989553.1] or G_MDD7989603__46__1 [MDD7989603.1] or G_MDD7991761__46__1 [MDD7991761.1] or G_MDD7991761__46__1 [MDD7991761.1] or G_MDD7990787__46__1 [MDD7990787.1] or G_MDD7991529__46__1 [MDD7991529.1] or G_MDD7993338__46__1 [MDD7993338.1]

25. Fatty-acid-CoA thioesterase (hexadecanoate), EC 3.1.2.22, 3.1.2.2
   Palmitoyl-CoA (n-C16:0CoA) + H2O → H+ + Hexadecanoate (n-C16:0) + CoA  (cytoplasm)
   Genes: G_MDD7992304__46__1 [MDD7992304.1]

26. Acyl-[acyl-carrier-protein] synthetase  (n-C16:0), EC 6.2.1.20
   ATP + Hexadecanoate (n-C16:0) + Acyl carrier protein → Diphosphate + AMP + Palmitoyl-ACP (n-C16:0ACP)  (cytoplasm)
   Genes: G_MDD7989383__46__1 [MDD7989383.1]

27. 3-oxoacyl-[acyl-carrier-protein] synthase (n-C18:0), EC 2.3.1.41
   H+ + Malonyl-[acyl-carrier protein] + Palmitoyl-ACP (n-C16:0ACP) → 3-Oxooctadecanoyl-[acyl-carrier protein] + CO2 + Acyl carrier protein  (cytoplasm)
   Genes: G_MDD7991821__46__1 [MDD7991821.1] or G_MDD7991824__46__1 [MDD7991824.1] or G_MDD7987647__46__1 [MDD7987647.1]

28. 3-oxoacyl-[acyl-carrier-protein] reductase (n-C18:0), EC 1.1.1.100
   H+ + NADPH + 3-Oxooctadecanoyl-[acyl-carrier protein] ⇌ (R)-3-Hydroxyoctadecanoyl-[acyl-carrier protein] + NADP+  (cytoplasm)
   Genes: G_MDD7989384__46__1 [MDD7989384.1] or G_MDD7991822__46__1 [MDD7991822.1]

29. 3-hydroxyacyl-[acyl-carrier-protein] dehydratase (n-C18:0), EC 4.2.1.61, 4.2.1.-, 2.3.1.-
   (R)-3-Hydroxyoctadecanoyl-[acyl-carrier protein] → Trans-octadec-2-enoyl-[acyl-carrier protein] + H2O  (cytoplasm)
   Genes: G_MDD7990479__46__1 [MDD7990479.1]

30. Enoyl-[acyl-carrier-protein] reductase (NADH) (n-C18:0), EC 1.3.1.9
   H+ + Trans-octadec-2-enoyl-[acyl-carrier protein] + NADH → NAD+ + Octadecanoyl-ACP (n-C18:0ACP)  (cytoplasm)
   Genes: G_MDD7990641__46__1 [MDD7990641.1] or G_MDD7989656__46__1 [MDD7989656.1] or G_MDD7992402__46__1 [MDD7992402.1]

31. Enoyl-[acyl-carrier-protein] reductase (NADPH) (n-C18:0), EC 1.3.1.10
   H+ + Trans-octadec-2-enoyl-[acyl-carrier protein] + NADPH → NADP+ + Octadecanoyl-ACP (n-C18:0ACP)  (cytoplasm)
   Genes: G_MDD7990614__46__1 [MDD7990614.1] or G_MDD7992403__46__1 [MDD7992403.1]

32. Acyl-[acyl-carrier-protein] synthetase (n-C14:0), EC 6.2.1.20
   ATP + Tetradecanoate (n-C14:0) + Acyl carrier protein → Diphosphate + AMP + Myristoyl-ACP (n-C14:0ACP)  (cytoplasm)
   Genes: G_MDD7989383__46__1 [MDD7989383.1]

33. 3-oxoacyl-[acyl-carrier-protein] synthase (n-C16:0), EC 2.3.1.86
   H+ + Malonyl-[acyl-carrier protein] + Myristoyl-ACP (n-C14:0ACP) → 3-Oxohexadecanoyl-[acyl-carrier protein] + CO2 + Acyl carrier protein  (cytoplasm)
   Genes: G_MDD7989382__46__1 [MDD7989382.1]

34. 3-oxoacyl-[acyl-carrier-protein] reductase (n-C16:0), EC 2.3.1.86, 2.3.1.-, 2.3.1.85, 1.1.1.100
   H+ + NADPH + 3-Oxohexadecanoyl-[acyl-carrier protein] ⇌ NADP+ + R-3-hydroxypalmitoyl-[acyl-carrier protein]  (cytoplasm)
   Genes: G_MDD7989384__46__1 [MDD7989384.1]

35. 3-hydroxyacyl-[acyl-carrier-protein] dehydratase (n-C16:0), EC 2.3.1.85, 2.3.1.86, 4.2.1.61, 4.2.1.59, 2.3.1.-
   R-3-hydroxypalmitoyl-[acyl-carrier protein] → Trans-Hexadec-2-enoyl-[acyl-carrier protein] + H2O  (cytoplasm)
   Genes: G_MDD7991823__46__1 [MDD7991823.1] or G_MDD7990479__46__1 [MDD7990479.1]

36. Enoyl-[acyl-carrier-protein] reductase (NADH) (n-C16:0), EC 1.3.1.9
   H+ + Trans-Hexadec-2-enoyl-[acyl-carrier protein] + NADH → NAD+ + Palmitoyl-ACP (n-C16:0ACP)  (cytoplasm)
   Genes: G_MDD7990641__46__1 [MDD7990641.1] or G_MDD7989656__46__1 [MDD7989656.1] or G_MDD7992402__46__1 [MDD7992402.1]

37. Enoyl-[acyl-carrier-protein] reductase (NADPH) (n-C16:0), EC 1.3.1.10
   H+ + Trans-Hexadec-2-enoyl-[acyl-carrier protein] + NADPH → NADP+ + Palmitoyl-ACP (n-C16:0ACP)  (cytoplasm)
   Genes: G_MDD7992402__46__1 [MDD7992402.1]

38. Acyl-[acyl-carrier-protein] synthetase  (n-C14:1), EC 6.2.1.20
   ATP + Tetradecenoate (n-C14:1) + Acyl carrier protein → Cis-tetradec-7-enoyl-[acyl-carrier protein] (n-C14:1) + Diphosphate + AMP  (cytoplasm)
   Genes: G_MDD7989383__46__1 [MDD7989383.1]

39. 3-oxoacyl-[acyl-carrier-protein] synthase (n-C16:1), EC 2.3.1.41
   H+ + Cis-tetradec-7-enoyl-[acyl-carrier protein] (n-C14:1) + Malonyl-[acyl-carrier protein] → 3-oxo-cis-palm-9-eoyl-[acyl-carrier protein] + CO2 + Acyl carrier protein  (cytoplasm)
   Genes: G_MDD7991821__46__1 [MDD7991821.1] or G_MDD7991824__46__1 [MDD7991824.1] or G_MDD7987647__46__1 [MDD7987647.1]

40. 3-oxoacyl-[acyl-carrier-protein] reductase (n-C16:1), EC 1.1.1.100
   H+ + 3-oxo-cis-palm-9-eoyl-[acyl-carrier protein] + NADPH → (R)-3-hydroxy-cis-palm-9-eoyl-[acyl-carrier protein] + NADP+  (cytoplasm)
   Genes: G_MDD7989384__46__1 [MDD7989384.1] or G_MDD7991822__46__1 [MDD7991822.1]

41. 3-hydroxyacyl-[acyl-carrier-protein] dehydratase (n-C16:1), EC 4.2.1.61
   (R)-3-hydroxy-cis-palm-9-eoyl-[acyl-carrier protein] → Trans-3-cis-9-palmitoleoyl-[acyl-carrier protein] + H2O  (cytoplasm)
   Genes: G_MDD7990479__46__1 [MDD7990479.1]

42. Enoyl-[acyl-carrier-protein] reductase (NADH) (n-C16:1), EC 1.3.1.9
   H+ + Trans-3-cis-9-palmitoleoyl-[acyl-carrier protein] + NADH → NAD+ + Cis-hexadec-9-enoyl-[acyl-carrier protein] (n-C16:1)  (cytoplasm)
   Genes: G_MDD7990641__46__1 [MDD7990641.1] or G_MDD7989656__46__1 [MDD7989656.1] or G_MDD7992402__46__1 [MDD7992402.1]

43. 3-oxoacyl-[acyl-carrier-protein] synthase (n-C18:1), EC 2.3.1.179
   H+ + Cis-hexadec-9-enoyl-[acyl-carrier protein] (n-C16:1) + Malonyl-[acyl-carrier protein] → 3-oxo-cis-vacc-11-enoyl-[acyl-carrier protein] + CO2 + Acyl carrier protein  (cytoplasm)
   Genes: G_MDD7989382__46__1 [MDD7989382.1]

44. 3-oxoacyl-[acyl-carrier-protein] reductase (n-C18:1), EC 1.1.1.100
   H+ + 3-oxo-cis-vacc-11-enoyl-[acyl-carrier protein] + NADPH → NADP+ + (R)-3-hydroxy-cis-vacc-11-enoyl-[acyl-carrier protein]  (cytoplasm)
   Genes: G_MDD7989384__46__1 [MDD7989384.1] or G_MDD7991822__46__1 [MDD7991822.1]

45. 3-hydroxyacyl-[acyl-carrier-protein] dehydratase (n-C18:1), EC 4.2.1.61
   (R)-3-hydroxy-cis-vacc-11-enoyl-[acyl-carrier protein] → Trans-3-cis-11-vacceoyl-[acyl-carrier protein] + H2O  (cytoplasm)
   Genes: G_MDD7990479__46__1 [MDD7990479.1]

46. Enoyl-[acyl-carrier-protein] reductase (NADH) (n-C18:1), EC 1.3.1.9
   H+ + Trans-3-cis-11-vacceoyl-[acyl-carrier protein] + NADH → NAD+ + Cis-octadec-11-enoyl-[acyl-carrier protein] (n-C18:1)  (cytoplasm)
   Genes: G_MDD7990641__46__1 [MDD7990641.1] or G_MDD7989656__46__1 [MDD7989656.1] or G_MDD7992402__46__1 [MDD7992402.1]

47. Enoyl-[acyl-carrier-protein] reductase (NADPH) (n-C18:1), EC 1.3.1.10
   H+ + Trans-3-cis-11-vacceoyl-[acyl-carrier protein] + NADPH → NADP+ + Cis-octadec-11-enoyl-[acyl-carrier protein] (n-C18:1)  (cytoplasm)
   Genes: G_MDD7992402__46__1 [MDD7992402.1]

48. Acyl-[acyl-carrier-protein] synthetase  (n-C16:1)
   Hexadecenoate (n-C16:1) + ATP + Acyl carrier protein → Cis-hexadec-9-enoyl-[acyl-carrier protein] (n-C16:1) + Diphosphate + AMP  (cytoplasm)
   Genes: G_MDD7989383__46__1 [MDD7989383.1]

49. Acyl-[acyl-carrier-protein] synthetase  (n-C18:1)
   Octadecenoate (n-C18:1) + ATP + Acyl carrier protein → Diphosphate + Cis-octadec-11-enoyl-[acyl-carrier protein] (n-C18:1) + AMP  (cytoplasm)
   Genes: G_MDD7989383__46__1 [MDD7989383.1]

50. Acyl-[acyl-carrier-protein] synthetase  (n-C10:0), EC 6.2.1.20
   Decanoate (n-C10:0) + ATP + Acyl carrier protein → Diphosphate + Decanoyl-ACP (n-C10:0ACP) + AMP  (cytoplasm)
   Genes: G_MDD7991009__46__1 [MDD7991009.1]

51. 3-oxoacyl-[acyl-carrier-protein] synthase (n-C12:0), EC 2.3.1.86
   H+ + Decanoyl-ACP (n-C10:0ACP) + Malonyl-[acyl-carrier protein] → 3-Oxododecanoyl-[acyl-carrier protein] + CO2 + Acyl carrier protein  (cytoplasm)
   Genes: G_MDD7989382__46__1 [MDD7989382.1]

52. 3-oxoacyl-[acyl-carrier-protein] reductase (n-C12:0), EC 2.3.1.86, 2.3.1.-, 2.3.1.85, 1.1.1.100
   H+ + NADPH + 3-Oxododecanoyl-[acyl-carrier protein] ⇌ NADP+ + (R)-3-Hydroxydodecanoyl-[acyl-carrier protein]  (cytoplasm)
   Genes: G_MDD7989384__46__1 [MDD7989384.1]

53. 3-hydroxyacyl-[acyl-carrier-protein] dehydratase (n-C12:0), EC 2.3.1.85, 4.2.1.58, 4.2.1.60, 2.3.1.86, 4.2.1.61, 4.2.1.59, 2.3.1.-
   (R)-3-Hydroxydodecanoyl-[acyl-carrier protein] → H2O + Trans-Dodec-2-enoyl-[acyl-carrier protein]  (cytoplasm)
   Genes: G_MDD7990479__46__1 [MDD7990479.1]

54. Enoyl-[acyl-carrier-protein] reductase (NADH) (n-C12:0), EC 2.3.1.-
   H+ + Trans-Dodec-2-enoyl-[acyl-carrier protein] + NADH → NAD+ + Dodecanoyl-ACP (n-C12:0ACP)  (cytoplasm)
   Genes: G_MDD7992402__46__1 [MDD7992402.1]

55. 3-oxoacyl-[acyl-carrier-protein] synthase (n-C14:0), EC 2.3.1.86
   H+ + Dodecanoyl-ACP (n-C12:0ACP) + Malonyl-[acyl-carrier protein] → 3-Oxotetradecanoyl-[acyl-carrier protein] + CO2 + Acyl carrier protein  (cytoplasm)
   Genes: G_MDD7989382__46__1 [MDD7989382.1]

56. 3-oxoacyl-[acyl-carrier-protein] reductase (n-C14:0), EC 2.3.1.86, 2.3.1.-, 2.3.1.85, 1.1.1.100
   H+ + NADPH + 3-Oxotetradecanoyl-[acyl-carrier protein] ⇌ NADP+ + (R)-3-Hydroxytetradecanoyl-[acyl-carrier protein]  (cytoplasm)
   Genes: G_MDD7989384__46__1 [MDD7989384.1]

57. 3-hydroxyacyl-[acyl-carrier-protein] dehydratase (n-C14:0), EC 2.3.1.85, 2.3.1.86, 4.2.1.61, 4.2.1.59, 2.3.1.-
   (R)-3-Hydroxytetradecanoyl-[acyl-carrier protein] → H2O + Trans-Tetradec-2-enoyl-[acyl-carrier protein]  (cytoplasm)
   Genes: G_MDD7991823__46__1 [MDD7991823.1] or G_MDD7990479__46__1 [MDD7990479.1]

58. Enoyl-[acyl-carrier-protein] reductase (NADPH) (n-C14:0), EC 2.3.1.86
   H+ + Trans-Tetradec-2-enoyl-[acyl-carrier protein] + NADPH → NADP+ + Myristoyl-ACP (n-C14:0ACP)  (cytoplasm)
   Genes: G_MDD7992402__46__1 [MDD7992402.1]

59. Enoyl-[acyl-carrier-protein] reductase (NADH) (n-C14:0), EC 2.3.1.-
   H+ + Trans-Tetradec-2-enoyl-[acyl-carrier protein] + NADH → NAD+ + Myristoyl-ACP (n-C14:0ACP)  (cytoplasm)
   Genes: G_MDD7992402__46__1 [MDD7992402.1]

60. Acyl-[acyl-carrier-protein] synthetase  (n-C8:0), EC 6.2.1.
   Octanoate (n-C8:0) + ATP + Acyl carrier protein → Diphosphate + Octanoyl-ACP (n-C8:0ACP) + AMP  (cytoplasm)
   Genes: G_MDD7989383__46__1 [MDD7989383.1] and G_MDD7991593__46__1 [MDD7991593.1]

61. 3-oxoacyl-[acyl-carrier-protein] synthase (n-C10:0), EC 2.3.1.86
   H+ + Octanoyl-ACP (n-C8:0ACP) + Malonyl-[acyl-carrier protein] → 3-Oxodecanoyl-[acyl-carrier protein] + CO2 + Acyl carrier protein  (cytoplasm)
   Genes: G_MDD7989382__46__1 [MDD7989382.1]

62. 3-oxoacyl-[acyl-carrier-protein] reductase (n-C10:0), EC 2.3.1.86, 2.3.1.-, 2.3.1.85, 1.1.1.100
   H+ + 3-Oxodecanoyl-[acyl-carrier protein] + NADPH ⇌ NADP+ + (R)-3-Hydroxydecanoyl-[acyl-carrier protein]  (cytoplasm)
   Genes: G_MDD7989384__46__1 [MDD7989384.1] or G_MDD7991822__46__1 [MDD7991822.1]

63. 3-hydroxyacyl-[acyl-carrier-protein] dehydratase (n-C10:0), EC 2.3.1.85, 4.2.1.58, 4.2.1.60, 2.3.1.86, 4.2.1.61, 4.2.1.59, 2.3.1.-
   (R)-3-Hydroxydecanoyl-[acyl-carrier protein] → Trans-Dec-2-enoyl-[acyl-carrier protein] + H2O  (cytoplasm)
   Genes: G_MDD7991823__46__1 [MDD7991823.1] or G_MDD7990479__46__1 [MDD7990479.1]

64. Enoyl-[acyl-carrier-protein] reductase (NADH) (n-C10:0), EC 2.3.1.-
   H+ + Trans-Dec-2-enoyl-[acyl-carrier protein] + NADH → NAD+ + Decanoyl-ACP (n-C10:0ACP)  (cytoplasm)
   Genes: G_MDD7992402__46__1 [MDD7992402.1]

65. Enoyl-[acyl-carrier-protein] reductase (NADPH) (n-C10:0), EC 2.3.1.86
   H+ + Trans-Dec-2-enoyl-[acyl-carrier protein] + NADPH → NADP+ + Decanoyl-ACP (n-C10:0ACP)  (cytoplasm)
   Genes: G_MDD7992402__46__1 [MDD7992402.1]

66. Acyl-[acyl-carrier-protein] synthetase  (n-C18:0), EC 6.2.1.20
   Octadecanoate (n-C18:0) + ATP + Acyl carrier protein → Diphosphate + Octadecanoyl-ACP (n-C18:0ACP) + AMP  (cytoplasm)
   Genes: G_MDD7989383__46__1 [MDD7989383.1]

67. Acyl-[acyl-carrier-protein] synthetase  (n-C12:0), EC 6.2.1.
   ATP + Dodecanoate (n-C12:0) + Acyl carrier protein → Diphosphate + Dodecanoyl-ACP (n-C12:0ACP) + AMP  (cytoplasm)
   Genes: G_MDD7989383__46__1 [MDD7989383.1]

68. Enoyl-[acyl-carrier-protein] reductase (NADPH) (n-C12:0), EC 2.3.1.86
   H+ + Trans-Dodec-2-enoyl-[acyl-carrier protein] + NADPH → NADP+ + Dodecanoyl-ACP (n-C12:0ACP)  (cytoplasm)
   Genes: G_MDD7992402__46__1 [MDD7992402.1]

69. Enoyl-[acyl-carrier-protein] reductase (NADPH) (n-C16:1), EC 1.3.1.10
   H+ + Trans-3-cis-9-palmitoleoyl-[acyl-carrier protein] + NADPH → Cis-hexadec-9-enoyl-[acyl-carrier protein] (n-C16:1) + NADP+  (cytoplasm)
   Genes: G_MDD7992402__46__1 [MDD7992402.1]

70. Fatty-acid-CoA ligase (octadecanoate transport via vectoral Co-A coupling)
   H+ [periplasm] + ATP [cytoplasm] + Octadecanoate (n-C18:0) [periplasm] + CoA [cytoplasm] → H+ [cytoplasm] + Diphosphate [cytoplasm] + Stearoyl-CoA (n-C18:0CoA) [cytoplasm] + AMP [cytoplasm]
   Genes: G_MDD7989089__46__1 [MDD7989089.1] or G_MDD7992807__46__1 [MDD7992807.1] or G_MDD7989485__46__1 [MDD7989485.1] or G_MDD7991998__46__1 [MDD7991998.1] or G_MDD7991919__46__1 [MDD7991919.1] or G_MDD7989019__46__1 [MDD7989019.1] or G_MDD7990983__46__1 [MDD7990983.1] or G_MDD7992485__46__1 [MDD7992485.1] or G_MDD7992510__46__1 [MDD7992510.1] or G_MDD7989553__46__1 [MDD7989553.1] or G_MDD7989603__46__1 [MDD7989603.1] or G_MDD7991761__46__1 [MDD7991761.1] or G_MDD7991761__46__1 [MDD7991761.1] or G_MDD7990787__46__1 [MDD7990787.1] or G_MDD7991529__46__1 [MDD7991529.1] or G_MDD7993338__46__1 [MDD7993338.1]

71. Fatty-acid-CoA thioesterase (octadecanoate), EC 3.1.2.2
   H2O + Stearoyl-CoA (n-C18:0CoA) → H+ + Octadecanoate (n-C18:0) + CoA  (cytoplasm)
   Genes: G_MDD7990858__46__1 [MDD7990858.1]

72. Undecaprenyl-diphosphatase
   Undecaprenyl diphosphate + H2O → H+ + Phosphate + Undecaprenyl phosphate  (cytoplasm)
   Genes: G_MDD7990022__46__1 [MDD7990022.1] or G_MDD7993142__46__1 [MDD7993142.1]

73. Undecaprenyl-diphosphatase (periplasm)
   Undecaprenyl diphosphate + H2O → H+ + Undecaprenyl phosphate + Phosphate  (periplasm)
   Genes: G_MDD7990022__46__1 [MDD7990022.1] or G_MDD7993142__46__1 [MDD7993142.1]

74. D-alanine-D-alanine ligase (reversible), EC 6.3.2.4
   ATP + 2 D-Alanine ⇌ H+ + ADP + Phosphate + D-Alanyl-D-alanine  (cytoplasm)
   Genes: G_MDD7989111__46__1 [MDD7989111.1]

75. 3-oxoacyl-[acyl-carrier-protein] synthase (n-C12:1), EC 2.3.1.41
   H+ + Malonyl-[acyl-carrier protein] + Cis-dec-3-enoyl-[acyl-carrier protein] (n-C10:1) → 3-oxo-cis-dodec-5-enoyl-[acyl-carrier protein] + CO2 + Acyl carrier protein  (cytoplasm)
   Genes: G_MDD7991821__46__1 [MDD7991821.1] or G_MDD7991824__46__1 [MDD7991824.1] or G_MDD7987647__46__1 [MDD7987647.1]

76. 3-oxoacyl-[acyl-carrier-protein] reductase (n-C12:1), EC 1.1.1.100
   3-oxo-cis-dodec-5-enoyl-[acyl-carrier protein] + H+ + NADPH → NADP+ + (R)-3-hydroxy-cis-dodec-5-enoyl-[acyl-carrier protein]  (cytoplasm)
   Genes: G_MDD7989384__46__1 [MDD7989384.1] or G_MDD7991822__46__1 [MDD7991822.1]

77. 3-hydroxyacyl-[acyl-carrier-protein] dehydratase (n-C12:1), EC 4.2.1.61
   (R)-3-hydroxy-cis-dodec-5-enoyl-[acyl-carrier protein] → Trans-3-cis-5-dodecenoyl-[acyl-carrier protein] + H2O  (cytoplasm)
   Genes: G_MDD7990479__46__1 [MDD7990479.1]

78. Enoyl-[acyl-carrier-protein] reductase (NADH) (n-C12:1), EC 1.3.1.9
   H+ + Trans-3-cis-5-dodecenoyl-[acyl-carrier protein] + NADH → NAD+ + Cis-dodec-5-enoyl-[acyl-carrier protein] (n-C12:1)  (cytoplasm)
   Genes: G_MDD7990641__46__1 [MDD7990641.1] or G_MDD7989656__46__1 [MDD7989656.1] or G_MDD7992402__46__1 [MDD7992402.1]

79. 3-oxoacyl-[acyl-carrier-protein] synthase (n-C14:1), EC 2.3.1.41
   H+ + Cis-dodec-5-enoyl-[acyl-carrier protein] (n-C12:1) + Malonyl-[acyl-carrier protein] → CO2 + 3-oxo-cis-myristol-7-eoyl-[acyl-carrier protein] + Acyl carrier protein  (cytoplasm)
   Genes: G_MDD7991821__46__1 [MDD7991821.1] or G_MDD7991824__46__1 [MDD7991824.1] or G_MDD7987647__46__1 [MDD7987647.1]

80. 3-oxoacyl-[acyl-carrier-protein] reductase (n-C14:1), EC 1.1.1.100
   H+ + NADPH + 3-oxo-cis-myristol-7-eoyl-[acyl-carrier protein] → NADP+ + (R)-3-hydroxy-cis-myristol-7-eoyl-[acyl-carrier protein]  (cytoplasm)
   Genes: G_MDD7989384__46__1 [MDD7989384.1] or G_MDD7991822__46__1 [MDD7991822.1]

81. 3-hydroxyacyl-[acyl-carrier-protein] dehydratase (n-C14:1), EC 4.2.1.61
   (R)-3-hydroxy-cis-myristol-7-eoyl-[acyl-carrier protein] → Trans-3-cis-7-myristoleoyl-[acyl-carrier protein] + H2O  (cytoplasm)
   Genes: G_MDD7990479__46__1 [MDD7990479.1]

82. Enoyl-[acyl-carrier-protein] reductase (NADH) (n-C14:1), EC 1.3.1.9
   H+ + Trans-3-cis-7-myristoleoyl-[acyl-carrier protein] + NADH → NAD+ + Cis-tetradec-7-enoyl-[acyl-carrier protein] (n-C14:1)  (cytoplasm)
   Genes: G_MDD7990641__46__1 [MDD7990641.1] or G_MDD7989656__46__1 [MDD7989656.1] or G_MDD7992402__46__1 [MDD7992402.1]

83. Enoyl-[acyl-carrier-protein] reductase (NADPH) (n-C14:1), EC 1.3.1.10
   H+ + Trans-3-cis-7-myristoleoyl-[acyl-carrier protein] + NADPH → Cis-tetradec-7-enoyl-[acyl-carrier protein] (n-C14:1) + NADP+  (cytoplasm)
   Genes: G_MDD7992402__46__1 [MDD7992402.1]

84. Enoyl-[acyl-carrier-protein] reductase (NADPH) (n-C12:1), EC 1.3.1.10
   H+ + Trans-3-cis-5-dodecenoyl-[acyl-carrier protein] + NADPH → NADP+ + Cis-dodec-5-enoyl-[acyl-carrier protein] (n-C12:1)  (cytoplasm)
   Genes: G_MDD7992402__46__1 [MDD7992402.1]

85. 3-oxoacyl-[acyl-carrier-protein] reductase (n-C4:0), EC 1.1.1.100
   H+ + Acetoacetyl-ACP + NADPH ⇌ NADP+ + (3R)-3-Hydroxyacyl-[acyl-carrier protein]  (cytoplasm)
   Genes: G_MDD7989384__46__1 [MDD7989384.1] or G_MDD7991822__46__1 [MDD7991822.1]

86. 3-hydroxyacyl-[acyl-carrier-protein] dehydratase (n-C4:0), EC 4.2.1.58
   (3R)-3-Hydroxyacyl-[acyl-carrier protein] → H2O + But-2-enoyl-[acyl-carrier protein]  (cytoplasm)
   Genes: G_MDD7990479__46__1 [MDD7990479.1]

87. Enoyl-[acyl-carrier-protein] reductase (NADH) (n-C4:0), EC 2.3.1.-
   H+ + But-2-enoyl-[acyl-carrier protein] + NADH → NAD+ + Butyryl-ACP (n-C4:0ACP)  (cytoplasm)
   Genes: G_MDD7992402__46__1 [MDD7992402.1]

88. 3-oxoacyl-[acyl-carrier-protein] synthase (n-C6:0), EC 2.3.1.86
   H+ + Butyryl-ACP (n-C4:0ACP) + Malonyl-[acyl-carrier protein] → 3-Oxohexanoyl-[acyl-carrier protein] + CO2 + Acyl carrier protein  (cytoplasm)
   Genes: G_MDD7989382__46__1 [MDD7989382.1]

89. 3-oxoacyl-[acyl-carrier-protein] reductase (n-C6:0), EC 2.3.1.86, 2.3.1.-, 2.3.1.85, 1.1.1.100
   3-Oxohexanoyl-[acyl-carrier protein] + H+ + NADPH ⇌ NADP+ + (R)-3-Hydroxyhexanoyl-[acyl-carrier protein]  (cytoplasm)
   Genes: G_MDD7989384__46__1 [MDD7989384.1] or G_MDD7991822__46__1 [MDD7991822.1]

90. 3-hydroxyacyl-[acyl-carrier-protein] dehydratase (n-C6:0), EC 2.3.1.85, 4.2.1.58, 2.3.1.86, 4.2.1.59, 2.3.1.-
   (R)-3-Hydroxyhexanoyl-[acyl-carrier protein] → Trans-Hex-2-enoyl-[acyl-carrier protein] + H2O  (cytoplasm)
   Genes: G_MDD7991823__46__1 [MDD7991823.1] or G_MDD7990479__46__1 [MDD7990479.1]

91. Enoyl-[acyl-carrier-protein] reductase (NADH) (n-C6:0), EC 2.3.1.-
   H+ + Trans-Hex-2-enoyl-[acyl-carrier protein] + NADH → Hexanoyl-ACP (n-C6:0ACP) + NAD+  (cytoplasm)
   Genes: G_MDD7992402__46__1 [MDD7992402.1]

92. 3-oxoacyl-[acyl-carrier-protein] synthase (n-C8:0), EC 2.3.1.86
   H+ + Hexanoyl-ACP (n-C6:0ACP) + Malonyl-[acyl-carrier protein] → CO2 + 3-Oxooctanoyl-[acyl-carrier protein] + Acyl carrier protein  (cytoplasm)
   Genes: G_MDD7989382__46__1 [MDD7989382.1]

93. 3-oxoacyl-[acyl-carrier-protein] reductase (n-C8:0), EC 2.3.1.86, 2.3.1.-, 2.3.1.85, 1.1.1.100
   H+ + NADPH + 3-Oxooctanoyl-[acyl-carrier protein] ⇌ (R)-3-Hydroxyoctanoyl-[acyl-carrier protein] + NADP+  (cytoplasm)
   Genes: G_MDD7989384__46__1 [MDD7989384.1] or G_MDD7991822__46__1 [MDD7991822.1]

94. 3-hydroxyacyl-[acyl-carrier-protein] dehydratase (n-C8:0), EC 2.3.1.85, 4.2.1.58, 2.3.1.86, 4.2.1.61, 4.2.1.59, 2.3.1.-
   (R)-3-Hydroxyoctanoyl-[acyl-carrier protein] → Trans-Oct-2-enoyl-[acyl-carrier protein] + H2O  (cytoplasm)
   Genes: G_MDD7990479__46__1 [MDD7990479.1]

95. Enoyl-[acyl-carrier-protein] reductase (NADH) (n-C8:0), EC 2.3.1.-
   H+ + Trans-Oct-2-enoyl-[acyl-carrier protein] + NADH → NAD+ + Octanoyl-ACP (n-C8:0ACP)  (cytoplasm)
   Genes: G_MDD7992402__46__1 [MDD7992402.1]

96. Enoyl-[acyl-carrier-protein] reductase (NADPH) (n-C8:0), EC 2.3.1.86
   H+ + Trans-Oct-2-enoyl-[acyl-carrier protein] + NADPH → NADP+ + Octanoyl-ACP (n-C8:0ACP)  (cytoplasm)
   Genes: G_MDD7992402__46__1 [MDD7992402.1]

97. Enoyl-[acyl-carrier-protein] reductase (NADPH) (n-C6:0), EC 2.3.1.86
   H+ + Trans-Hex-2-enoyl-[acyl-carrier protein] + NADPH → Hexanoyl-ACP (n-C6:0ACP) + NADP+  (cytoplasm)
   Genes: G_MDD7992402__46__1 [MDD7992402.1]

98. Enoyl-[acyl-carrier-protein] reductase (NADPH) (n-C4:0), EC 2.3.1.86
   H+ + NADPH + But-2-enoyl-[acyl-carrier protein] → Butyryl-ACP (n-C4:0ACP) + NADP+  (cytoplasm)
   Genes: G_MDD7992402__46__1 [MDD7992402.1]

99. Glutamine-fructose-6-phosphate transaminase, EC 2.6.1.16
   L-Glutamine + D-Fructose 6-phosphate → L-Glutamate + D-Glucosamine 6-phosphate  (cytoplasm)
   Genes: G_MDD7991262__46__1 [MDD7991262.1]

100. Glutamate racemase, EC 5.1.1.3
   D-Glutamate ⇌ L-Glutamate  (cytoplasm)
   Genes: G_MDD7990255__46__1 [MDD7990255.1]

101. Fatty-acid-CoA ligase (octanoate transport via vectoral Co-A coupling)
   H+ [periplasm] + ATP [cytoplasm] + Octanoate (n-C8:0) [periplasm] + CoA [cytoplasm] → H+ [cytoplasm] + Octanoyl-CoA (n-C8:0CoA) [cytoplasm] + Diphosphate [cytoplasm] + AMP [cytoplasm]
   Genes: G_MDD7990787__46__1 [MDD7990787.1] or G_MDD7989603__46__1 [MDD7989603.1]

102. Fatty-acid-CoA ligase (hexanoate transport via vectoral Co-A coupling)
   H+ [periplasm] + ATP [cytoplasm] + Hexanoate (n-C6:0) [periplasm] + CoA [cytoplasm] → H+ [cytoplasm] + Diphosphate [cytoplasm] + Hexanoyl-CoA (n-C6:0CoA) [cytoplasm] + AMP [cytoplasm]
   Genes: G_MDD7990787__46__1 [MDD7990787.1] or G_MDD7989603__46__1 [MDD7989603.1]

103. Fatty-acid-CoA ligase (decanoate transport via vectoral Co-A coupling)
   H+ [periplasm] + ATP [cytoplasm] + CoA [cytoplasm] + Decanoate (n-C10:0) [periplasm] → H+ [cytoplasm] + Diphosphate [cytoplasm] + Decanoyl-CoA (n-C10:0CoA) [cytoplasm] + AMP [cytoplasm]
   Genes: G_MDD7990787__46__1 [MDD7990787.1] or G_MDD7989603__46__1 [MDD7989603.1]

104. Fatty-acid-CoA thioesterase (decanoate), EC 3.1.2.2
   H2O + Decanoyl-CoA (n-C10:0CoA) → Decanoate (n-C10:0) + H+ + CoA  (cytoplasm)
   Genes: G_MDD7989649__46__1 [MDD7989649.1]

105. Fatty-acid-CoA ligase (dodecanoate transport via vectoral Co-A coupling)
   H+ [periplasm] + ATP [cytoplasm] + Dodecanoate (n-C12:0) [periplasm] + CoA [cytoplasm] → H+ [cytoplasm] + Dodecanoyl-CoA (n-C12:0CoA) [cytoplasm] + Diphosphate [cytoplasm] + AMP [cytoplasm]
   Genes: G_MDD7990787__46__1 [MDD7990787.1] or G_MDD7989603__46__1 [MDD7989603.1]

106. Fatty-acid-CoA thioesterase (dodecanoate), EC 3.1.2.2
   Dodecanoyl-CoA (n-C12:0CoA) + H2O → H+ + Dodecanoate (n-C12:0) + CoA  (cytoplasm)

107. Fatty-acid-CoA ligase (octadecenoate transport via vectoral Co-A coupling)
   Octadecenoate (n-C18:1) [periplasm] + H+ [periplasm] + ATP [cytoplasm] + CoA [cytoplasm] → H+ [cytoplasm] + Octadecenoyl-CoA (n-C18:1CoA) [cytoplasm] + Diphosphate [cytoplasm] + AMP [cytoplasm]
   Genes: G_MDD7990787__46__1 [MDD7990787.1] or G_MDD7989603__46__1 [MDD7989603.1]

108. Fatty-acid-CoA ligase (tetradecenoate transport via vectoral Co-A coupling)
   H+ [periplasm] + ATP [cytoplasm] + Tetradecenoate (n-C14:1) [periplasm] + CoA [cytoplasm] → H+ [cytoplasm] + Tetradecenoyl-CoA (n-C14:1CoA) [cytoplasm] + Diphosphate [cytoplasm] + AMP [cytoplasm]
   Genes: G_MDD7990787__46__1 [MDD7990787.1] or G_MDD7989603__46__1 [MDD7989603.1]

109. Fatty-acid-CoA ligase (hexadecenoate transport via vectoral Co-A coupling)
   H+ [periplasm] + ATP [cytoplasm] + CoA [cytoplasm] + Hexadecenoate (n-C16:1) [periplasm] → H+ [cytoplasm] + Hexadecenoyl-CoA (n-C16:1CoA) [cytoplasm] + Diphosphate [cytoplasm] + AMP [cytoplasm]
   Genes: G_MDD7990787__46__1 [MDD7990787.1] or G_MDD7989603__46__1 [MDD7989603.1]

110. Fatty-acid-CoA thioesterase (hexadecenoate)
   Hexadecenoyl-CoA (n-C16:1CoA) + H2O → H+ + Hexadecenoate (n-C16:1) + CoA  (cytoplasm)
   Genes: G_MDD7992304__46__1 [MDD7992304.1]

111. ?-D-xyloside xylohydrolase
   Isoprimeverose + H2O → D-Glucose + D-Xylose  (cytoplasm)
   Genes: G_MDD7989086__46__1 [MDD7989086.1]

112. DTDP-4-dehydrorhamnose reductase, EC 1.1.1.133
   H+ + NADPH + DTDP-4-dehydro-6-deoxy-L-mannose → NADP+ + DTDP-L-rhamnose  (cytoplasm)
   Genes: G_MDD7988963__46__1 [MDD7988963.1]

113. Glucose-1-phosphate thymidylyltransferase, EC 2.7.7.24
   H+ + DTTP + D-Glucose 1-phosphate → Diphosphate + DTDPglucose  (cytoplasm)
   Genes: G_MDD7990837__46__1 [MDD7990837.1]

Genes: G_MDD7990504__46__1, G_MDD7991267__46__1, G_MDD7991219__46__1, G_MDD7989961__46__1, G_MDD7989583__46__1, G_MDD7989383__46__1, G_MDD7989116__46__1, G_MDD7989755__46__1, G_MDD7989112__46__1, G_MDD7989582__46__1, G_MDD7989580__46__1, G_MDD7989088__46__1, G_MDD7992874__46__1, G_MDD7991265__46__1, G_MDD7988099__46__1, G_MDD7988100__46__1, G_MDD7989089__46__1, G_MDD7992807__46__1, G_MDD7989485__46__1, G_MDD7991998__46__1, G_MDD7991919__46__1, G_MDD7989019__46__1, G_MDD7990983__46__1, G_MDD7992485__46__1, G_MDD7992510__46__1, G_MDD7989553__46__1, G_MDD7989603__46__1, G_MDD7991761__46__1, G_MDD7990787__46__1, G_MDD7991529__46__1, G_MDD7993338__46__1, G_MDD7990022__46__1, G_MDD7993142__46__1, G_MDD7992304__46__1, G_MDD7989111__46__1, G_MDD7991009__46__1, G_MDD7991593__46__1, G_MDD7991821__46__1, G_MDD7991824__46__1, G_MDD7987647__46__1, G_MDD7990641__46__1, G_MDD7989656__46__1, G_MDD7992402__46__1, G_MDD7989384__46__1, G_MDD7991822__46__1, G_MDD7990479__46__1, G_MDD7990614__46__1, G_MDD7992403__46__1, G_MDD7989382__46__1, G_MDD7991823__46__1, G_MDD7989578__46__1, G_MDD7989649__46__1, G_MDD7989115__46__1, G_MDD7991262__46__1, G_MDD7988251__46__1, G_MDD7989113__46__1, G_MDD7989086__46__1, G_MDD7988963__46__1, G_MDD7990858__46__1, G_MDD7990276__46__1, G_MDD7990837__46__1, G_MDD7990255__46__1, G_MDD7989579__46__1